AGORA2 Salmonella enterica subsp enterica serovar Enteritidis str 648904 3 6: Pyruvate metabolism
Organism: Salmonella enterica subsp enterica serovar Enteritidis str 648904 3 6
30 reactions and 64 genes.

1. S-(2-Hydroxyacyl)glutathione hydrolase (2HAGH)
   Water + S-(2-Hydroxyacyl)glutathione <=> 2-Hydroxy carboxylate + Reduced glutathione  (cytosol)
   Genes: WP_000286124.1

2. Lactoylglutathione Lyase (LGTHL), EC 4.4.1.5
   Reduced glutathione + methylglyoxal => (R)-S-lactoylglutathionate(1-)  (cytosol)
   Genes: WP_001237787.1 or SEEE0436_RS47795
   Rhea 19072; KEGG R02530; MetaNetX MNXR100355

3. Hydroxyacylglutathione Hydrolase (GLYOX), EC 3.1.2.6
   Water + (R)-S-lactoylglutathionate(1-) => Reduced glutathione + proton + D-lactate  (cytosol)
   Genes: (SEEE0436_RS38155 or WP_001052774.1) or WP_000286124.1
   Rhea 25248; KEGG R01736; MetaNetX MNXR100353

4. D-Lactate dehydrogenase irreversible (D_LACD), EC 1.1.2.4, 1.1.2.5
   2 Ferricytochrome c + D-lactate => 2 Ferrocytochrome C + 2 proton + Pyruvate  (cytosol)
   Genes: SEEE0436_RS28645 or WP_000095232.1 or SEEE0436_RS44475
   MetaNetX MNXR68632

5. 2-aceto-2-hydroxybutanoate synthase (ACHBS), EC 2.2.1.6
   2-Oxobutanoate + proton + Pyruvate => (S)-2-Aceto-2-hydroxybutanoate + Carbon dioxide  (cytosol)
   Genes: WP_000168439.1
   MetaNetX MNXR76182

6. acetylenedicarboxylate carboxy-lyase (pyruvate-forming) (ACTLDCCL)
   Acetylenedicarboxylate + Water + proton <=> Carbon dioxide + Pyruvate  (cytosol)
   Genes: WP_001173257.1

7. D-Lactate Dehydrogenase (LDH_D), EC 1.1.1.28
   D-lactate + Nicotinamide adenine dinucleotide <=> proton + Nicotinamide adenine dinucleotide - reduced + Pyruvate  (cytosol)
   Genes: (WP_000095232.1 or SEEE0436_RS44475 or SEEE0436_RS28645) or (SEEE0436_RS44475 or WP_000095232.1 or SEEE0436_RS28645)
   Rhea 16372; KEGG R00704; MetaNetX MNXR101037

8. pyruvate formate lyase (PFL), EC 2.3.1.54
   Coenzyme A + Pyruvate => Acetyl-CoA + Formate  (cytosol)
   Genes: (SEEE0436_RS35570 or SEEE0436_RS41380 or SEEE0436_RS28785 or SEEE0436_RS30010) or (SEEE0436_RS30005 or SEEE0436_RS35565 or SEEE0436_RS28795)
   MetaNetX MNXR4175

9. acetaldehyde dehydrogenase (acetylating) (ACALD), EC 1.2.1.10
   Acetaldehyde + Coenzyme A + Nicotinamide adenine dinucleotide <=> Acetyl-CoA + proton + Nicotinamide adenine dinucleotide - reduced  (cytosol)
   Genes: SEEE0436_RS26130 or SEEE0436_RS29420
   MetaNetX MNXR353

10. Acetyl-CoA:carbon-dioxide ligase (ADP-forming) (ACCOACL), EC 6.4.1.2
   Acetyl-CoA + Carboxybiotin-carboxyl-carrier protein => Holocarboxylase (biotin covalent bound to Lys residue of apoC) + Malonyl-CoA  (cytosol)
   Genes: SEEE0436_RS39415 and SEEE0436_RS42225
   MetaNetX MNXR48676

11. phosphotransacetylase (PTAr), EC 2.3.1.8
   Acetyl-CoA + hydrogenphosphate <=> Acetyl phosphate + Coenzyme A  (cytosol)
   Genes: WP_000086692.1 or WP_000582935.1 or SEEE0436_RS43330
   MetaNetX MNXR4502

12. acetate kinase (ACKr), EC 2.7.2.1
   Acetate + ATP <=> Acetyl phosphate + ADP  (cytosol)
   Genes: (WP_000095689.1 or SEEE0436_RS43335 or SEEE0436_RS41385) or (WP_000120647.1 or SEEE0436_RS41385)
   MetaNetX MNXR390

13. acylphosphatase (2) (ACYP_2), EC 3.6.1.7
   Acetyl phosphate + Water => Acetate + proton + hydrogenphosphate  (cytosol)
   Genes: SEEE0436_RS40465
   MetaNetX MNXR461

14. Pyrophosphate:acetate phosphotransferase (PPIACPT)
   Acetate + Diphosphate => Acetyl phosphate + hydrogenphosphate  (cytosol)
   Genes: WP_000428751.1 or SEEE0436_RS36915 or WP_000855344.1 or SEEE0436_RS34125
   MetaNetX MNXR8294

15. pyruvate oxidase (POX), EC 1.2.2.2
   Water + Pyruvate + Ubiquinone-8 => Acetate + Carbon dioxide + Ubiquinol-8  (cytosol)
   Genes: SEEE0436_RS32455
   MetaNetX MNXR55841

16. pyruvate decarboxylase (PYRDC), EC 4.1.1.1
   proton + Pyruvate => Acetaldehyde + Carbon dioxide  (cytosol)
   Genes: SEEE0436_RS34970 or SEEE0436_RS34970
   MetaNetX MNXR4550

17. pyruvate oxidase (PYROX), EC 1.2.3.3
   proton + O2 + hydrogenphosphate + Pyruvate => Acetyl phosphate + Carbon dioxide + Hydrogen peroxide  (cytosol)
   Genes: WP_000815308.1
   MetaNetX MNXR4372

18. D-lactate dehydrogenase (LDH_D2), EC 1.1.2.4
   D-lactate + Ubiquinone-8 => Pyruvate + Ubiquinol-8  (cytosol)
   Genes: SEEE0436_RS44475 or WP_000095232.1 or SEEE0436_RS28645
   MetaNetX MNXR69308

19. L-Citramalyl-CoA hydro-lyase (3SCITMCOAHL)
   (3S)-citramalyl-CoA(5-) <=> Water + itaconyl-CoA(5-)  (cytosol)
   Genes: SEEE0436_RS33550

20. aldehyde dehydrogenase (aminoacetaldehyde, nad[c]) (AACGLYDH), EC 1.2.1.3
   Aminoacetaldehyde + Water + Nicotinamide adenine dinucleotide <=> Glycine + 2 proton + Nicotinamide adenine dinucleotide - reduced  (cytosol)
   Genes: WP_001286397.1 or SEEE0436_RS38665 or WP_000183988.1 or WP_000153505.1
   MetaNetX MNXR27865

21. (R)-Acetoin racemase (ACTNR)
   (R)-Acetoin <=> (S)-Acetoin  (cytosol)
   Genes: SEEE0436_RS31360 or SEEE0436_RS46810 or WP_000816284.1

22. 2-Oxogluterate synthase (AKGS), EC 1.2.4.2, 1.8.1.4, 2.3.1.61
   Carbon dioxide + Nicotinamide adenine dinucleotide - reduced + Succinyl-CoA => 2-Oxoglutarate + Coenzyme A + Nicotinamide adenine dinucleotide  (cytosol)
   Genes: (WP_001722107.1 or SEEE0436_RS28255 or SEEE0436_RS40590) or WP_000972965.1
   MetaNetX MNXR595

23. alcohol dehydrogenase (glycerol) (ALCD19), EC 1.1.1.1
   D-Glyceraldehyde + proton + Nicotinamide adenine dinucleotide - reduced <=> Glycerol + Nicotinamide adenine dinucleotide  (cytosol)
   Genes: WP_000645184.1 or SEEE0436_RS39455 or SEEE0436_RS26130 or WP_000864924.1 or WP_000152558.1 or SEEE0436_RS36825
   MetaNetX MNXR68334

24. 2-Hydroxyethylenedicarboxylate hydro-lyase (HEDCHL)
   enol-Oxaloacetate <=> Acetylenedicarboxylate + Water  (cytosol)
   Genes: WP_001173257.1

25. Lactaldehyde Dehydrogenase (LCADi), EC 1.2.1.22
   Water + (S)-lactaldehyde + Nicotinamide adenine dinucleotide => 2 proton + L-lactate + Nicotinamide adenine dinucleotide - reduced  (cytosol)
   Genes: SEEE0436_RS47305 or SEEE0436_RS31535
   Rhea 14280; KEGG R01446; MetaNetX MNXR101018

26. S lactate acetaldehyde lyase formate forming (LACL)
   L-lactate => Acetaldehyde + Formate  (cytosol)
   Genes: SEEE0436_RS33105

27. Lactaldehyde reductase (glycolaldehyde) (LCAR2)
   glycolaldehyde + proton + Nicotinamide adenine dinucleotide - reduced <=> 1,2-Ethanediol + Nicotinamide adenine dinucleotide  (cytosol)
   Genes: WP_000009264.1 or SEEE0436_RS27445
   MetaNetX MNXR14888

28. Malic Enzyme (NADP) (ME2), EC 1.1.1.40
   L-malate + Nicotinamide adenine dinucleotide phosphate => Carbon dioxide + Nicotinamide adenine dinucleotide phosphate - reduced + Pyruvate  (cytosol)
   Genes: WP_000344299.1 or SEEE0436_RS29380
   Rhea 18256; KEGG R00216; MetaNetX MNXR101443

29. Methylglyoxal Synthase (MGSA), EC 4.2.3.3
   Dihydroxyacetone phosphate => methylglyoxal + hydrogenphosphate  (cytosol)
   Genes: WP_000424187.1 or SEEE0436_RS40500
   Rhea 17940; KEGG R01016; MetaNetX MNXR101551

30. phosphoenolpyruvate carboxylase (PPC), EC 4.1.1.31
   Carbon dioxide + Water + Phosphoenolpyruvate => proton + Oxaloacetate + hydrogenphosphate  (cytosol)
   Genes: WP_001005548.1 or SEEE0436_RS29985

Genes: WP_000286124.1, SEEE0436_RS33550, WP_001286397.1, SEEE0436_RS38665, WP_000183988.1, WP_000153505.1, SEEE0436_RS26130, SEEE0436_RS29420, SEEE0436_RS39415, SEEE0436_RS42225, WP_000168439.1, WP_000095689.1, SEEE0436_RS43335, SEEE0436_RS41385, WP_000120647.1, WP_001173257.1, SEEE0436_RS31360, SEEE0436_RS46810, WP_000816284.1, SEEE0436_RS40465, WP_001722107.1, SEEE0436_RS28255, SEEE0436_RS40590, WP_000972965.1, WP_000645184.1, SEEE0436_RS39455, WP_000864924.1, WP_000152558.1, SEEE0436_RS36825, SEEE0436_RS28645, WP_000095232.1, SEEE0436_RS44475, SEEE0436_RS38155, WP_001052774.1, SEEE0436_RS33105, SEEE0436_RS47305, SEEE0436_RS31535, WP_000009264.1, SEEE0436_RS27445, WP_001237787.1, SEEE0436_RS47795, WP_000344299.1, SEEE0436_RS29380, WP_000424187.1, SEEE0436_RS40500, SEEE0436_RS35570, SEEE0436_RS41380, SEEE0436_RS28785, SEEE0436_RS30010, SEEE0436_RS30005, SEEE0436_RS35565, SEEE0436_RS28795, SEEE0436_RS32455, WP_001005548.1, SEEE0436_RS29985, WP_000428751.1, SEEE0436_RS36915, WP_000855344.1, SEEE0436_RS34125, WP_000086692.1, WP_000582935.1, SEEE0436_RS43330, SEEE0436_RS34970, WP_000815308.1